One subsystem of Betaproteobacteria_bacterium (AuReMe/HoloInteract), a genome-scale metabolic model of Betaproteobacteria bacterium: 3 reactions and 5 genes.

reaction | equation | compartment | EC | gene rule | PMID
aminomethyl-transferring glycine dehydrogenase | glycine + a [glycine-cleavage complex H protein] N6-[(R)-lipoyl]-L-lysine + H+ <=> a [glycine-cleavage complex H protein] N6-aminomethyldihydrolipoyl-L-lysine + CO2 | cytosol | - | IPN24_09990 | -
glycine cleavage system aminomethyltransferase GcvT | a [glycine-cleavage complex H protein] N6-aminomethyldihydrolipoyl-L-lysine + a tetrahydrofolate <=> a [glycine-cleavage complex H protein] N6-dihydrolipoyl-L-lysine + a 5,10-methylenetetrahydrofolate + ammonium | cytosol | - | IPN24_10000 | -
dihydrolipoyl dehydrogenase | a [glycine-cleavage complex H protein] N6-dihydrolipoyl-L-lysine + NAD+ <=> a [glycine-cleavage complex H protein] N6-[(R)-lipoyl]-L-lysine + NADH + H+ | cytosol | - | (IPN24_01905) or (IPN24_04165) or (IPN24_06750) | -

Genes: IPN24_09990, IPN24_10000, IPN24_01905, IPN24_04165, IPN24_06750

Subsystem: glycine cleavage